Glycerophospholipid metabolism in Shewanella oneidensis MR-1
Subsystem of shewanella_lactate_anaerobic_pyruvate (Paras119/omics_integration), a genome-scale metabolic model of Shewanella oneidensis MR-1. It holds 14 reactions and 3 genes.
The model file names no subsystems; reactions are grouped by the subsystem or pathway that their identifiers have in BiGG, VMH, KEGG or MetaCyc, so a group may be only a fragment of its pathway.

1. glycerol-3-phosphate acyltransferase (C18:0) (rxn08551_c0), EC 2.3.1.15
   H+ + Glycerol-3-phosphate + Octadecanoyl-ACP => ACP + 1-octadecanoyl-sn-glycerol 3-phosphate  (cytosol)
   Genes: SO_2779

2. 1-octadecanoyl-sn-glycerol 3-phosphate O-acyltransferase (n-C18:0) (rxn08088_c0), EC 2.3.1.51
   Octadecanoyl-ACP + 1-octadecanoyl-sn-glycerol 3-phosphate + 2 H+ => ACP + 1,2-dioctadecanoyl-sn-glycerol 3-phosphate  (cytosol)

3. CDP-Diacylglycerol pyrophostatase (n-C18:0) (rxn08204_c0), EC 3.6.1.26
   H+ + 1,2-dioctadecanoyl-sn-glycerol 3-phosphate + CMP => H2O + CDP-1,2-dioctadecanoylglycerol  (cytosol)

4. Phosphatidylserine syntase (n-C18:0) (rxn09210_c0), EC 2.7.8.8
   L-Serine + CDP-1,2-dioctadecanoylglycerol => 2 H+ + phosphatidylserine dioctadecanoyl + CMP  (cytosol)

5. Phosphatidylserine decarboxylase (n-C18:0) (rxn09202_c0), EC 4.1.1.65
   phosphatidylserine dioctadecanoyl + 2 H+ => phosphatidylethanolamine dioctadecanoyl + CO2  (cytosol)

6. cardiolipin hydrolase (periplasm, n-C18:0) (rxn08224_c0)
   1,2-dioctadecanoyl-sn-glycerol 3-phosphate + Phosphatidylglycerol dioctadecanoyl => cardiolipin tetraoctadecanoyl + H2O  (cytosol)

7. cardiolipin synthase (periplasmic, n-C18:0) (rxn08231_c0)
   Glycerol + cardiolipin tetraoctadecanoyl => 2 Phosphatidylglycerol dioctadecanoyl  (cytosol)

8. glycerol-3-phosphate acyltransferase (C12:0) (rxn08546_c0), EC 2.3.1.15
   Glycerol-3-phosphate + Dodecanoyl-ACP => ACP + 1-dodecanoyl-sn-glycerol 3-phosphate  (cytosol)
   Genes: SO_2779 or (SO_4369 and SO_4368)

9. glycerol-3-phosphate acyltransferase (C14:0) (rxn08547_c0), EC 2.3.1.15
   Glycerol-3-phosphate + Myristoyl-ACP => ACP + 1-tetradecanoyl-sn-glycerol 3-phosphate  (cytosol)
   Genes: SO_2779

10. glycerol-3-phosphate acyltransferase (C18:1) (rxn08552_c0), EC 2.3.1.15
   2 H+ + Glycerol-3-phosphate + Octadecenoyl-ACP => ACP + 1-octadec-11-enoyl-sn-glycerol 3-phosphate  (cytosol)
   Genes: SO_2779

11. glycerol-3-phosphate acyltransferase (C14:1) (rxn08548_c0), EC 2.3.1.15
   2 H+ + Glycerol-3-phosphate + Tetradecenoyl-ACP => ACP + 1-tetradec-7-enoyl-sn-glycerol 3-phosphate  (cytosol)
   Genes: SO_2779 or (SO_4369 and SO_4368)

12. glycerol-3-phosphate acyltransferase (C16:1) (rxn08550_c0), EC 2.3.1.15
   2 H+ + Glycerol-3-phosphate + Hexadecenoyl-ACP => ACP + 1-hexadec-9-enoyl-sn-glycerol 3-phosphate  (cytosol)
   Genes: SO_2779

13. glycerol-3-phosphate acyltransferase (C16:0) (rxn08549_c0), EC 2.3.1.15
   2 H+ + Glycerol-3-phosphate + Palmitoyl-ACP => ACP + 1-hexadecanoyl-sn-glycerol 3-phosphate  (cytosol)
   Genes: SO_2779 or (SO_4369 and SO_4368)

14. sn-Glycerol-3-phosphate:NADP+ 2-oxidoreductase (rxn00612_c0), EC 1.1.1.94
   Glycerol-3-phosphate + NADP => NADPH + Glycerone-phosphate + H+  (cytosol)

Genes: SO_2779, SO_4369, SO_4368